One subsystem of NT5021 (franciscozorrilla/melanie_screen_GEMs), a genome-scale metabolic model of an organism or community that the file does not name: 13 reactions and 13 genes.
The model file names no subsystems; reactions are grouped by the subsystem or pathway that their identifiers have in BiGG, VMH, KEGG or MetaCyc, so a group may be only a fragment of its pathway.

- Cys-Gly + H2O → L-Cysteine + Glycine in the cytosol. Alanyl aminopeptidase (cys-gly) (EC 3.4.13.18), no gene assigned.
- O-Acetyl-L-serine + Reduced thioredoxin + Thiosulfate ⇌ Acetate + L-Cysteine + H+ + Sulfite + Oxidized thioredoxin in the cytosol. Cysteine synthase  Thiosulfate (EC 2.5.1.47, 2.5.1.49, 4.2.99.8), encoded by NZ_AP021898_1_1416.
- L-Cysteine + H2O → Hydrogen sulfide + Ammonium + Pyruvate in the cytosol. Cysteine Desulfhydrase (EC 4.4.1.8), encoded by NZ_AP021898_1_2183.
- O-Acetyl-L-serine + Hydrogen sulfide → Acetate + L-Cysteine + H+ in the cytosol. Cysteine synthase (EC 2.5.1.65), encoded by NZ_AP021898_1_1416 or NZ_AP021898_1_2194 or NZ_AP021898_1_2195.
- O-Acetyl-L-serine + Hydrogen sulfide → Acetate + L-Cysteine in the cytosol. Cysteine synthase (EC 2.5.1.47, 2.5.1.65), encoded by NZ_AP021898_1_1416.
- 5 H+ + 3 NADPH + Sulfite → 3 H2O + Hydrogen sulfide + 3 NADP+ in the cytosol. Sulfite reductase  NADPH2 (EC 1.8.1.2), encoded by NZ_AP021898_1_2085.
- ATP + GTP + H2O + Sulfate → Adenosine 5'-phosphosulfate + GDP + Phosphate + Diphosphate in the cytosol. Sulfate adenyltransferase (EC 2.7.7.4), encoded by NZ_AP021898_1_1116 or (NZ_AP021898_1_1413 and NZ_AP021898_1_1414).
- Adenosine 5'-phosphosulfate + ATP → ADP + H+ + 3'-Phosphoadenylyl sulfate in the cytosol. Adenylyl-sulfate kinase (EC 2.7.1.25), encoded by NZ_AP021898_1_1486.
- 3'-Phosphoadenylyl sulfate + Reduced thioredoxin → 2 H+ + Adenosine 3',5'-bisphosphate + Sulfite + Oxidized thioredoxin in the cytosol. Phosphoadenylyl-sulfate reductase (thioredoxin) (EC 1.8.4.8), encoded by NZ_AP021898_1_1012.
- H2O + Adenosine 3',5'-bisphosphate → AMP + Phosphate in the cytosol. 3',5'-bisphosphate nucleotidase (EC 3.1.3.7), no gene assigned.
- Acetyl-CoA + L-Serine ⇌ O-Acetyl-L-serine + CoA in the cytosol. Serine O-acetyltransferase (EC 2.3.1.30), encoded by NZ_AP021898_1_1787 or NZ_AP021898_1_582.
- O-Acetyl-L-serine + Thiosulfate → Acetate + S-Sulfo-L-cysteine in the cytosol. O-acetyl-L-serine sulfhydrylase (EC 2.5.1.47), encoded by NZ_AP021898_1_1416 or NZ_AP021898_1_996.
- 2 Reduced glutathione + S-Sulfo-L-cysteine → L-Cysteine + Oxidized glutathione + H+ + Sulfite in the cytosol. S-sulfo-L-cysteine sulfite lyase, no gene assigned.

Genes: NZ_AP021898_1_1486, NZ_AP021898_1_1416, NZ_AP021898_1_2183, NZ_AP021898_1_2194, NZ_AP021898_1_2195, NZ_AP021898_1_1012, NZ_AP021898_1_1116, NZ_AP021898_1_1413, NZ_AP021898_1_1414, NZ_AP021898_1_1787, NZ_AP021898_1_582, NZ_AP021898_1_996, NZ_AP021898_1_2085

Subsystem: Cysteine Metabolism